# Tyrosine metabolism - Micromonospora sp. B006
KEGG pathway micb00350
Organism: Micromonospora sp. B006 (Prokaryotes > Bacteria > Actinomycetota > Micromonospora)
Projected from a reference pathway through KEGG orthologs, so not all of it need apply to this organism.
Class: Metabolism > Amino acid metabolism

Tyrosine degradation, tyrosine => homogentisate (module M00044, partly present):
1) L-Tyrosine <=> 3-(4-Hydroxyphenyl)pyruvate. L-Tyrosine + 2-Oxoglutarate <=> 3-(4-Hydroxyphenyl)pyruvate + L-Glutamate (R00734, EC 2.6.1.9). Catalysed by histidinol-phosphate aminotransferase: MicB006_3451, MicB006_1868, MicB006_3995, MicB006_2810.
2) 3-(4-Hydroxyphenyl)pyruvate => Homogentisate. 3-(4-Hydroxyphenyl)pyruvate + Oxygen <=> Homogentisate + CO2 (R02521, EC 1.13.11.27). Catalysed by 4-hydroxyphenylpyruvate dioxygenase: MicB006_1865.
3) Homogentisate => 4-Maleylacetoacetate. Homogentisate + Oxygen <=> 4-Maleylacetoacetate (R02519, EC 1.13.11.5). Catalysed by homogentisate 1,2-dioxygenase: MicB006_1874.
4) 4-Maleylacetoacetate => 4-Fumarylacetoacetate. Reaction R03181. No gene is listed for this step.
5) 4-Fumarylacetoacetate => Acetoacetate + Fumarate. Acetoacetate + Fumarate <=> 4-Fumarylacetoacetate + H2O (R01364, EC 3.7.1.2). Catalysed by fumarylacetoacetase: MicB006_1872.

Further reactions:
- Tyramine => 4-Hydroxyphenylacetaldehyde. Tyramine + H2O + Oxygen <=> 4-Hydroxyphenylacetaldehyde + Ammonia + Hydrogen peroxide (R02382, EC 1.4.3.4). Catalysed by monoamine oxidase: MicB006_2632.
- Maleylpyruvate <=> 3-Fumarylpyruvate (R03868, EC 5.2.1.4). Catalysed by maleylpyruvate isomerase: MicB006_3338.
- Succinate semialdehyde => Succinate. Succinate semialdehyde + NAD+ + H2O <=> Succinate + NADH + H+ (R00713, EC 1.2.1.16). Catalysed by succinate-semialdehyde dehydrogenase / glutarate-semialdehyde dehydrogenase: MicB006_5246, MicB006_5026, MicB006_4131.
- Succinate semialdehyde => Succinate. Succinate semialdehyde + NADP+ + H2O <=> Succinate + NADPH + H+ (R00714, EC 1.2.1.16, 1.2.1.79). Catalysed by succinate-semialdehyde dehydrogenase / glutarate-semialdehyde dehydrogenase: MicB006_5246, MicB006_5026, MicB006_4131.
- Dopamine => 3,4-Dihydroxyphenylacetaldehyde. Dopamine + H2O + Oxygen <=> 3,4-Dihydroxyphenylacetaldehyde + Ammonia + Hydrogen peroxide (R04300, EC 1.4.3.4). Catalysed by monoamine oxidase: MicB006_2632.
- 3-Methoxytyramine => 3-Methoxy-4-hydroxyphenylacetaldehyde. 3-Methoxytyramine + H2O + Oxygen <=> 3-Methoxy-4-hydroxyphenylacetaldehyde + Hydrogen peroxide + Ammonia (R04890, EC 1.4.3.4). Catalysed by monoamine oxidase: MicB006_2632.
- L-Noradrenaline => 3,4-Dihydroxymandelaldehyde. L-Noradrenaline + H2O + Oxygen <=> 3,4-Dihydroxymandelaldehyde + Ammonia + Hydrogen peroxide (R02532, EC 1.4.3.4). Catalysed by monoamine oxidase: MicB006_2632.
- L-Normetanephrine => 3-Methoxy-4-hydroxyphenylglycolaldehyde. L-Normetanephrine + H2O + Oxygen <=> 3-Methoxy-4-hydroxyphenylglycolaldehyde + Ammonia + Hydrogen peroxide (R04893, EC 1.4.3.4). Catalysed by monoamine oxidase: MicB006_2632.
- L-Adrenaline => 3,4-Dihydroxymandelaldehyde. L-Adrenaline + H2O + Oxygen <=> 3,4-Dihydroxymandelaldehyde + Methylamine + Hydrogen peroxide (R02919, EC 1.4.3.4). Catalysed by monoamine oxidase: MicB006_2632.
- L-Metanephrine => 3-Methoxy-4-hydroxyphenylglycolaldehyde. L-Metanephrine + H2O + Oxygen <=> 3-Methoxy-4-hydroxyphenylglycolaldehyde + Hydrogen peroxide + Methylamine (R04894, EC 1.4.3.4). Catalysed by monoamine oxidase: MicB006_2632.
- 3,4-Dihydroxyphenylethyleneglycol <=> 3,4-Dihydroxymandelaldehyde. 3,4-Dihydroxyphenylethyleneglycol + NAD+ <=> 3,4-Dihydroxymandelaldehyde + NADH + H+ (R04880, EC 1.1.1.1). Catalysed by S-(hydroxymethyl)glutathione dehydrogenase / alcohol dehydrogenase: MicB006_5348, MicB006_5063; acetaldehyde dehydrogenase / alcohol dehydrogenase: MicB006_2981; alcohol dehydrogenase, propanol-preferring: MicB006_2305, MicB006_5469.
